Fructose and mannose metabolism in Megasphaera geminata F0357
Subsystem of 861450.3 (emmamglass/ProbioticsAndWomensHealth), a genome-scale metabolic model of Megasphaera geminata F0357. It holds 8 reactions and 11 genes.
The model file names no subsystems; reactions are grouped by the subsystem or pathway that their identifiers have in BiGG, VMH, KEGG or MetaCyc, so a group may be only a fragment of its pathway.
Identifiers like meg:DKB62_01540 are KEGG genes, often of other species, which seem to stand in for this genome's matching genes.

- D-fructose-1-phosphate <=> D-Glyceraldehyde + Glycerone-phosphate in the cytosol. D-Fructose 1-phosphate D-glyceraldehyde-3-phosphate-lyase (EC 4.1.2.13), encoded by meg:DKB62_01540.
- L-Rhamnulose 1-phosphate <=> L-Lactaldehyde + Glycerone-phosphate in the cytosol. L-Rhamnulose-1-phosphate lactaldehyde-lyase (EC 4.1.2.19), encoded by sele:ADJ74_03795.
- Sorbitol + Protein N-pros-phosphohistidine <=> D-mannitol-1-phosphate + Protein histidine in the cytosol. Protein-N(pai)-phosphohistidine:sugar N(pai)-phosphotransferase (EC 2.7.1.69), encoded by selt:BCS37_08260 or acac:EYQ97_01045 or mhw:ACT01_06630.
- D-Mannitol + Protein N-pros-phosphohistidine <=> 1-O-phosphonato-D-mannitol + Protein histidine in the cytosol. Protein-N(pai)-phosphohistidine:sugar N(pai)-phosphotransferase (EC 2.7.1.69), encoded by dat:HRM2_08670.
- D-Mannose1-phosphate <=> D-mannose-6-phosphate in the cytosol. D-Mannose 6-phosphate 1,6-phosphomutase (EC 5.4.2.8), encoded by lmf:LMOf2365_1901.
- Levan + H2O <=> D-Fructose in the cytosol. beta-D-Fructan fructohydrolase (EC 3.2.1.80), encoded by marf:CJ739_2575.
- GTP + D-Mannose1-phosphate => GDP-mannose + PPi in the cytosol. Mannose-1-Phosphate Guanylyltransferase (EC 2.7.7.13), encoded by ful:C4N20_04100.
- D-Allose 6-phosphate <=> Allulose 6-phosphate in the cytosol. D-Allose-6-Phosphate Aldose-Ketose-Isomerase (EC 5.3.1.-), encoded by pcay:FRD00_24375 or mhw:ACT01_07440.